Biosynthesis of unsaturated fatty acids in Paenibacillus polymyxa (strain SC2)
Subsystem of Path2Models BMID000000140438, a genome-scale metabolic model of Paenibacillus polymyxa (strain SC2). It holds 7 reactions and 13 genes.
The model assigns no subsystems; reactions are grouped by the KEGG pathway of their KEGG reaction, so a group may be only a fragment of its pathway. Arrows are two-way because the pipeline did not curate directions.

reaction | equation | compartment | EC | gene rule | PMID
R07765 | H(+) + NADH(2-) + (2E)-Octadecenoyl-[acp] <-> Octadecanoyl-[acyl-carrier protein] + NAD(+) | intracellular | 1.3.1.93 | PPSC2_c0080 | -
R07764 | H2O + (2E)-Octadecenoyl-[acp] <-> 3-Hydroxyoctadecanoyl-[acp] | intracellular | 4.2.1.134 | PPSC2_c0085 or PPSC2_c4943 | -
R07763 | H(+) + 3-Oxostearoyl-[acp] + NADPH <-> 3-Hydroxyoctadecanoyl-[acp] + NADP(+) | intracellular | 1.1.1.100 | PPSC2_c2051 or PPSC2_c2163 or PPSC2_c2569 or PPSC2_c2845 or PPSC2_c4390 or PPSC2_c5085 or PPSC2_c5301 or PPSC2_c5306 | -
R07759 | H(+) + 3-oxooctadecanoyl-CoA(4-) + NADPH <-> 3-hydroxyoctadecanoyl-CoA(4-) + NADP(+) | intracellular | 1.1.1.-, 1.1.1.211, 1.1.1.330 | PPSC2_c2051 or PPSC2_c2163 or PPSC2_c2569 or PPSC2_c2845 or PPSC2_c4390 or PPSC2_c5085 or PPSC2_c5301 or PPSC2_c5306 | -
R07762 | CO(2) + 3-Oxostearoyl-[acp] + holo-[acyl-carrier protein] <-> carboxyacetyl-[acyl-carrier protein] + palmitoyl-[acyl-carrier protein] | intracellular | 2.3.1.179, 2.3.1.199, 2.3.1.41 | PPSC2_c1945 or PPSC2_c2053 | -
Stearoyl-CoA hydrolase | H2O + stearoyl-CoA(4-) <-> H(+) + CoA + stearate | intracellular | 3.1.2.2, 3.1.2.20 | - | -
Palmitoyl-CoA hydrolase | H2O + palmitoyl-CoA <-> H(+) + palmitate + CoA | intracellular | 3.1.2.2, 3.1.2.22 | - | -